filtered-Reactions.tbl (DriesClose/Validation-PaRMMoSaHN): L-phenylalanine biosynthesis III (cytosolic, plants)
Organism: an organism or community that the file does not name
3 reactions and 3 genes.

reaction | equation | compartment | EC | gene rule | PMID
rxn00493_c0: L-Phenylalanine:2-oxoglutarate aminotransferase | 2-Oxoglutarate + L-Phenylalanine <=> L-Glutamate + Phenylpyruvate | cytosol | 2.6.1.1, 2.6.1.57, 2.6.1.27 | EGBHEG_00200 or EGBHEG_09735 or EGBHEG_10665 | -
rxn00527_c0: L-Tyrosine:2-oxoglutarate aminotransferase | 2-Oxoglutarate + L-Tyrosine <=> L-Glutamate + p-hydroxyphenylpyruvate | cytosol | 2.6.1.1 | EGBHEG_00200 or EGBHEG_09735 or EGBHEG_10665 | -
rxn01270_c0: L-arogenate:2-oxoglutarate aminotransferase | Oxaloacetate + Pretyrosine <=> L-Aspartate + Prephenate | cytosol | 2.6.1.78 | EGBHEG_00200 or EGBHEG_09735 or EGBHEG_10665 | -

Genes: EGBHEG_00200, EGBHEG_09735, EGBHEG_10665